Cardiolipin Biosynthesis CL(22:5(4Z,7Z,10Z,13Z,16Z)/20:2(11Z,14Z)/20:5(5Z,8Z,11Z,14Z,17Z)/18:2(9Z,12Z)) (SMP0247498)

Organism: Homo sapiens
Category: Metabolite Pathway / Metabolic

Summary
Cardiolipin (CL) is an important component of the inner mitochondrial membrane where it constitutes about 20% of the total lipid composition. It is essential for the optimal function of numerous enzymes that are involved in mitochondrial energy metabolism (Wikipedia). Cardiolipin biosynthesis occurs mainly in the mitochondria, but there also exists an alternative synthesis route for CDP-diacylglycerol that takes place in the endoplasmic reticulum. This second route may supplement this pathway. All membrane-localized enzymes are coloured dark green in the image. First, dihydroxyacetone phosphate (or glycerone phosphate) from glycolysis is used by the cytosolic enzyme glycerol-3-phosphate dehydrogenase [NAD(+)] to synthesize sn-glycerol 3-phosphate. Second, the mitochondrial outer membrane enzyme glycerol-3-phosphate acyltransferase esterifies an acyl-group to the sn-1 position of sn-glycerol 3-phosphate to form 1-acyl-sn-glycerol 3-phosphate (lysophosphatidic acid or LPA). Third, the enzyme 1-acyl-sn-glycerol-3-phosphate acyltransferase converts LPA into phosphatidic acid (PA or 1,2-diacyl-sn-glycerol 3-phosphate) by esterifying an acyl-group to the sn-2 position of the glycerol backbone. PA is then transferred to the inner mitochondrial membrane to continue cardiolipin synthesis. Fourth, magnesium-dependent phosphatidate cytidylyltransferase catalyzes the conversion of PA into CDP-diacylglycerol. Fifth, CDP-diacylglycerol--glycerol-3-phosphate 3-phosphatidyltransferase synthesizes phosphatidylglycerophosphate (PGP). Sixth, phosphatidylglycerophosphatase and protein-tyrosine phosphatase dephosphorylates PGP to form phosphatidylglycerol (PG). Last, cardiolipin synthase catalyzes the synthesis of cardiolipin by transferring a phosphatidyl group from a second CDP-diacylglycerol to PG. It requires a divalent metal cation cofactor.

Reactions among these elements
1. Dihydroxyacetone phosphate + NADH => Glycerol 3-phosphate + NAD; enzyme: Glycerol-3-phosphate dehydrogenase [NAD(+)], cytoplasmic (GPD1)
2. Osbondoyl-CoA + Glycerol 3-phosphate => Coenzyme A + LysoPA(22:5(4Z,7Z,10Z,13Z,16Z)/0:0); enzyme: Glycerol-3-phosphate acyltransferase (GPAM)

Proteins
Glycerol-3-phosphate dehydrogenase [NAD(+)], cytoplasmic (GPD1, P21695); 1-Acyl-sn-glycerol-3-phosphate acyltransferase epsilon (AGPAT5, Q9NUQ2); Phosphatidate cytidylyltransferase 2 (CDS2, O95674); CDP-diacylglycerol--glycerol-3-phosphate 3-phosphatidyltransferase, mitochondrial (PGS1, Q32NB8); Phosphatidylglycerophosphatase and protein-tyrosine phosphatase 1 (PTPMT1, Q8WUK0); Cardiolipin synthase (CRLS1, Q9UJA2); Glycerol-3-phosphate acyltransferase

Genes in the diagram
GPAM

Metabolites
Coenzyme A; Cytidine monophosphate; Cytidine triphosphate; Dihydroxyacetone phosphate; Eicosadienoyl-CoA; Glycerol 3-phosphate; Hydrogen Ion; LysoPA(22:5(4Z,7Z,10Z,13Z,16Z)/0:0); NAD; NADH; Osbondoyl-CoA; PA(22:5(4Z,7Z,10Z,13Z,16Z)/20:2(11Z,14Z)); PG(16:0/16:0); Phosphate; Pyrophosphate; Water

References
PMID 16678169, PMID 21173190, PMID 22409430, PMID 18238778, PMID 16460752, PMID 24549054, PMID 7772607, PMID 14702039, PMID 17974005